# Cardiolipin Biosynthesis CL(12:0/15:0/16:1(9Z)/27:0) (PW006883)

Organism: Saccharomyces cerevisiae S288C
Source: YMDB

## Reactions of these enzymes among the pathway's metabolites
1. PA(12:0/15:0) + Hydrogen Ion + Cytidine triphosphate => Pyrophosphate + CDP-DG(12:0/15:0); enzyme: Phosphatidate cytidylyltransferase (CDS1), Phosphatidate cytidylyltransferase, mitochondrial (TAM41)
2. CDP-DG(12:0/15:0) + Glycerol 3-phosphate => PGP(16:0/16:0) + Hydrogen Ion + Cytidine monophosphate; enzyme: CDP-diacylglycerol--glycerol-3-phosphate 3-phosphatidyltransferase (PGS1)
3. PGP(16:0/16:0) + water => phosphate + PG(16:0/16:0); enzyme: Phosphatidylglycerophosphatase GEP4, mitochondrial (GEP4)
4. PG(16:0/16:0) + CDP-DG(16:1(9Z)/27:0) => Cytidine monophosphate + Hydrogen Ion + CL(12:0/15:0/16:1(9Z)/27:0); enzyme: Cardiolipin synthase (CRD1)
5. CL(12:0/15:0/16:1(9Z)/27:0) => 1-MLCL(0:0/12:0/15:0/16:1(9Z)); enzyme: Cld1p (N1P9W4)
6. 2-MLCL(12:0/15:0/16:1(9Z)/0:0) => CL(12:0/15:0/16:1(9Z)/27:0); enzyme: Taz1p (N1NWI7)

## Proteins
Probable 1-acyl-sn-glycerol-3-phosphate acyltransferase (SLC1, YDL052C, P33333); Glycerol-3-phosphate O-acyltransferase 1 (GPT1, YBL011W, P32784); Glycerol-3-phosphate O-acyltransferase 2 (GPT2, YKR067W, P36148); Lysophospholipid acyltransferase (ALE1, YOR175C, Q08548); CDP-diacylglycerol--glycerol-3-phosphate 3-phosphatidyltransferase (PGS1, YCL004W, P25578); Phosphatidate cytidylyltransferase (CDS1, YBR029C, P38221); Cardiolipin synthase (CRD1, YDL142C, Q07560); Lipase 5 (TGL5, YOR081C, Q12043); Lipase 4 (TGL4, YKR089C, P36165); Phosphatidylglycerophosphatase GEP4, mitochondrial (GEP4, YHR100C, P38812); Taz1p (N1NWI7); Cld1p (N1P9W4); Mitochondrial distribution and morphology protein 35 (MDM35, YKL053C-A, O60200); Mitochondrial distribution and morphology protein 10 (MDM10, YAL010C, P18409); Maintenance of mitochondrial morphology protein 1 (MMM1, YLL006W, P41800); Mitochondrial distribution and morphology protein 34 (MDM34, YGL219C, P53083); Phosphatidate cytidylyltransferase, mitochondrial (TAM41, YGR046W, P53230); Protein UPS1, mitochondrial (UPS1, YLR193C, Q05776); Lysophosphatidic acid:oleoyl-CoA acyltransferase 1 (LOA1, YPR139C, Q06508); Mitochondrial distribution and morphology protein 12 (MDM12, YOL009C, Q92328)

## Metabolites
Coenzyme A; Glycerol 3-phosphate; Pyrophosphate; LPA(16:0/0:0); Cytidine triphosphate; Palmityl-CoA; Dihydroxyacetone phosphate; Cytidine monophosphate; NADPH; NADP; hexadec-2-enoyl-CoA; palmitoyl-CoA; hydron; water; phosphate; PA(16:0/16:1(9Z)); CL(12:0/15:0/16:1(9Z)/27:0); 1-MLCL(0:0/12:0/15:0/16:1(9Z)); 2-MLCL(12:0/15:0/16:1(9Z)/0:0); CDP-DG(12:0/15:0); CDP-DG(16:1(9Z)/27:0); PA(12:0/15:0); PGP(16:0/16:0); PG(16:0/16:0); Glycerone phosphate